Block_7_Print_Model (tkn-tub/bioelectrodynamics): Inositol phosphate metabolism
Organism: Homo sapiens
55 reactions and 85 genes.
The model file names no subsystems; reactions are grouped by the subsystem or pathway that their identifiers have in BiGG, VMH, KEGG or MetaCyc, so a group may be only a fragment of its pathway.

reaction | equation | compartment | EC | gene rule | PMID
Myo-Inositol-1-Phosphate Synthase | D-Glucose 6-Phosphate -> 1D-Myo-Inositol 1-Phosphate | cytoplasm | 5.5.1.4 | ISYNA1 | -
5-Diphosphoinositol-1, 2, 3, 4, 6-Pentakisphosphate Diphosphohydrolase, Nuclear | H2O + 5-Diphosphoinositol Pentakisphosphate -> H+ + Myo-Inositol Hexakisphosphate + Orthophosphate | nucleus | 3.6.1.52 | IP6K2 or IP6K1 or IP6K3 | -
HMR 6545 | H2O + 1-Phosphatidyl-1D-Myo-Inositol 3,5-Bisphosphate -> 1-Phosphatidyl-1D-Myo-Inositol 3-Phosphate + Orthophosphate | cytoplasm | 3.1.3.- | MTMR7 or PHPT1 or MTMR1 or MTMR2 or MTMR8 or TNS2 or NT5DC3 or FIG4 or PLPPR5 or NT5C or SGPP1 or CTDSPL2 or PTPRQ or MTMR6 or DUSP11 or PTPDC1 or PLPP7 or SGPP2 or MTMR14 or INPPL1 or PMPCA or INPP5F or NT5M or PLPP6 or SACM1L or MDP1 | -
Phosphatidylinositol 3-Phosphate 4-Kinase | ATP + 1-Phosphatidyl-1D-Myo-Inositol 3-Phosphate -> ADP + H+ + 1-Phosphatidyl-1D-Myo-Inositol 3,4-Bisphosphate | cytoplasm | 2.7.1.68 | PI4K2A or PI4KA or PIP5K1A or PIP5K1C or PIP5K1B or PI4KB | -
1-Phosphatidyl-1D-Myo-Inositol-3, 4-Bisphosphate 4-Phosphohydrolase | H2O + 1-Phosphatidyl-1D-Myo-Inositol 3,4-Bisphosphate -> 1-Phosphatidyl-1D-Myo-Inositol 3-Phosphate + Orthophosphate | cytoplasm | 3.1.3.66 | INPP4A or INPP4B | -
Phosphatidylinositol 3-Phosphate 5-Kinase | ATP + 1-Phosphatidyl-1D-Myo-Inositol 3-Phosphate -> ADP + H+ + 1-Phosphatidyl-1D-Myo-Inositol 3,5-Bisphosphate | cytoplasm | 2.7.1.68 | PIP5K1A or PIP5K1C or PIP5K1B | -
1-Phosphatidylinositol-4-Phosphate 5-Kinase | ATP + 1-Phosphatidyl-1D-Myo-Inositol 3,5-Bisphosphate -> ADP + H+ + 1-Phosphatidyl-1D-Myo-Inositol 3,4,5-Trisphosphate | cytoplasm | 2.7.1.68 | PIP5K1B or PIP5K1A or PIP5KL1 or PIP5K1C | -
Phosphatidylinositol-3, 4, 5-Trisphosphate 3-Phosphatase | H2O + 1-Phosphatidyl-1D-Myo-Inositol 3,4,5-Trisphosphate -> 1-Phosphatidyl-1D-Myo-Inositol 3,5-Bisphosphate + Orthophosphate | cytoplasm | 3.1.3.67 | TPTE2 or PTEN | -
Phosphatidylinositol-3, 4, 5-Trisphosphate 3-Phosphatase | H2O + 1-Phosphatidyl-1D-Myo-Inositol 3,4,5-Trisphosphate -> Phosphatidylinositol 4,5-Bisphosphate + Orthophosphate | cytoplasm | 3.1.3.67 | PTEN | -
Phosphatidylinositol 4, 5-Bisphosphate 3-Kinase | ATP + Phosphatidylinositol 4,5-Bisphosphate -> ADP + H+ + 1-Phosphatidyl-1D-Myo-Inositol 3,4,5-Trisphosphate | cytoplasm | 2.7.1.153 | (PIK3CB and PIK3R1) or (PIK3CD and PIK3R3) or (PIK3R2 and PIK3CA) or (PIK3CD and PIK3R1) or (PIK3R2 and PIK3CB) or (PIK3R1 and PIK3CA) or (HCST and PIK3CG) or (PIK3R5 and PIK3CG) or (PIK3CA and PIK3R3) or (PIK3CB and PIK3R3) or (PIK3CD and PIK3R2) | -
Phosphatidylinositol-3, 4, 5-Trisphosphate 5-Phosphatase | H2O + 1-Phosphatidyl-1D-Myo-Inositol 3,4,5-Trisphosphate -> 1-Phosphatidyl-1D-Myo-Inositol 3,4-Bisphosphate + Orthophosphate | cytoplasm | 1.5.1.12 | INPP5B or INPP5J or INPP5D or INPPL1 or SYNJ2 or INPP5E or SYNJ1 or INPP5A | -
Phosphatidylinositol-3, 4, 5-Trisphosphate 3-Phosphatase | H2O + 1-Phosphatidyl-1D-Myo-Inositol 3,4-Bisphosphate -> 1-Phosphatidyl-1D-Myo-Inositol 4-Phosphate + Orthophosphate | cytoplasm | 3.1.3.67 | TPTE2 or PTEN | -
Phosphatidylinositol 4-Phosphate 3-Kinase | ATP + 1-Phosphatidyl-1D-Myo-Inositol 4-Phosphate -> ADP + H+ + 1-Phosphatidyl-1D-Myo-Inositol 3,4-Bisphosphate | cytoplasm | 2.7.1.68 | (PIK3CB and PIK3R1) or (PIK3R2 and PIK3CA) or (PIK3CD and PIK3R2) or PIK3C2B or PIK3C2A or (PIK3CD and PIK3R3) or (PIK3CD and PIK3R1) or (PIK3CB and PIK3R3) or (PIK3R1 and PIK3CA) or PIK3C2G or (PIK3R2 and PIK3CB) or (PIK3R5 and PIK3CG) or (PIK3R1 and PIK3CD) or (PIK3CA and PIK3R3) or (HCST and PIK3CG) | -
Phosphatidylinositol 3, 4-Bisphosphate 5-Kinase | ATP + 1-Phosphatidyl-1D-Myo-Inositol 3,4-Bisphosphate -> ADP + H+ + 1-Phosphatidyl-1D-Myo-Inositol 3,4,5-Trisphosphate | cytoplasm | - | PIP5K1A or PIP5K1C or PIP5K1B | -
Phosphatidylinositol 4-Phosphate Phospholipase C | H2O + 1-Phosphatidyl-1D-Myo-Inositol 4-Phosphate -> Diglyceride + H+ + (1R,2R,3R,4R,5R,6S)-2,3,5,6-Tetrahydroxy-4-(Phosphonatooxy)Cyclohexyl Phosphate | cytoplasm | 2.7.1.68 | PLCB1 or PLCE1 or PLCH2 or PLCD3 or PLCZ1 or PLCH1 or PLCL1 or PLCB3 or PLCD1 or PLCXD2 or PLCB4 or PLCG1 or PLCG2 or PLCB2 or PLCD4 | -
Inositol-1, 4-Bisphosphate 4-Phosphatase | H2O + (1R,2R,3R,4R,5R,6S)-2,3,5,6-Tetrahydroxy-4-(Phosphonatooxy)Cyclohexyl Phosphate -> 1D-Myo-Inositol 1-Phosphate + Orthophosphate | cytoplasm | - | - | -
Inositol-1, 4-Bisphosphate 1-Phosphatase | H2O + (1R,2R,3R,4R,5R,6S)-2,3,5,6-Tetrahydroxy-4-(Phosphonatooxy)Cyclohexyl Phosphate -> 1D-Myo-Inositol 4-Phosphate + Orthophosphate | cytoplasm | 3.1.3.61 | INPP1 | -
Myo-Inositol 4-Phosphatase | H2O + 1D-Myo-Inositol 4-Phosphate -> Myo-Inositol + Orthophosphate | cytoplasm | 3.1.3.25 | IMPA1 or IMPA2 | -
Phosphatidylinositol-4-Phosphate 4-Phosphatase | H2O + 1-Phosphatidyl-1D-Myo-Inositol 4-Phosphate -> 1-Phosphatidyl-1D-Myo-Inositol + Orthophosphate | cytoplasm | 2.7.1.68 | - | -
Phosphatidylinositol 3-Kinase | ATP + 1-Phosphatidyl-1D-Myo-Inositol -> ADP + H+ + 1-Phosphatidyl-1D-Myo-Inositol 3-Phosphate | cytoplasm | 2.7.1.137 | (PIK3R1 and PIK3CB) or (PIK3R5 and PIK3CG) or (PIK3CA and PIK3R1) or (PIK3CD and PIK3R1) or PIK3C2B or PIK3C2A or (PIK3CD and PIK3R2) or (PIK3R2 and PIK3CB) or PIK3C2G or (PIK3CA and PIK3R3) or (HCST and PIK3CG) or (PIK3CB and PIK3R3) or (PIK3R2 and PIK3CA) or PIK3C3 or (PIK3CD and PIK3R3) | -
Phosphatidylinositol 5-Kinase | ATP + 1-Phosphatidyl-1D-Myo-Inositol -> ADP + H+ + 1-Phosphatidyl-1D-Myo-Inositol 5-Phosphate | cytoplasm | 2.7.1.68 | PIP5K1A or PIP5K1C or PIP5K1B | -
Phosphatidylinositol-3, 4, 5-Trisphosphate 3-Phosphatase | H2O + 1-Phosphatidyl-1D-Myo-Inositol 5-Phosphate -> 1-Phosphatidyl-1D-Myo-Inositol + Orthophosphate | cytoplasm | 3.1.3.67 | TPTE2 or PTEN | -
Phosphatidylinositol Phospholipase C | H2O + 1-Phosphatidyl-1D-Myo-Inositol -> Diglyceride + H+ + 1D-Myo-Inositol 1-Phosphate | cytoplasm | 3.1.4.3 | PLCB1 or PLCG2 or PLCH1 or PLCD3 or PLCZ1 or PLCD4 or PLCH2 or PLCG1 or PLCE1 or PLCXD2 or PLCB4 or PLCB3 or PLCL1 or PLCB2 or PLCD1 | -
Phosphatidylinositol-5-Phosphate 3-Kinase | ATP + 1-Phosphatidyl-1D-Myo-Inositol 5-Phosphate -> ADP + H+ + 1-Phosphatidyl-1D-Myo-Inositol 3,5-Bisphosphate | cytoplasm | 2.7.1.153 | (PIK3R1 and PIK3CB) or (PIK3R5 and PIK3CG) or (PIK3R1 and PIK3CA) or (PIK3CD and PIK3R1) or PIK3C2B or PIK3C2A or (PIK3CD and PIK3R2) or (PIK3R2 and PIK3CB) or PIK3C2G or (PIK3CA and PIK3R3) or (HCST and PIK3CG) or (PIK3CB and PIK3R3) or (PIK3R2 and PIK3CA) or PIK3C3 or (PIK3CD and PIK3R3) | -
Phosphatidylinositol-5-Phosphate 4-Kinase | ATP + 1-Phosphatidyl-1D-Myo-Inositol 5-Phosphate -> ADP + H+ + Phosphatidylinositol 4,5-Bisphosphate | cytoplasm | 2.7.1.149 | PI4KA or PI4K2A or PI4KB | -
Phosphatidylinositol-4, 5-Bisphosphate 4-Phosphatase | H2O + Phosphatidylinositol 4,5-Bisphosphate -> 1-Phosphatidyl-1D-Myo-Inositol 5-Phosphate + Orthophosphate | cytoplasm | - | - | -
Phosphatidylinositol-4, 5-Bisphosphate 5-Phosphatase | H2O + Phosphatidylinositol 4,5-Bisphosphate -> 1-Phosphatidyl-1D-Myo-Inositol 4-Phosphate + Orthophosphate | cytoplasm | 3.1.3.36 | SYNJ1 or INPP5E or OCRL or SYNJ2 or INPP5B | -
Phosphatidylinositol 4, 5-Bisphosphate Phospholipase C | H2O + Phosphatidylinositol 4,5-Bisphosphate -> Diglyceride + H+ + 1D-Myo-Inositol 1,4,5-Trisphosphate | cytoplasm | 3.1.4.11 | PLCB1 or PLCG2 or PLCH2 or PLCD3 or PLCZ1 or PLCD4 or PLCB2 or PLCG1 or PLCE1 or PLCD1 or PLCB4 or PLCB3 or PLCL1 or PLCXD2 or PLCH1 | -
Inositol-1, 4, 5-Trisphosphate 3-Kinase | ATP + 1D-Myo-Inositol 1,4,5-Trisphosphate -> ADP + H+ + 1D-Myo-Inositol 1,3,4,5-Tetrakisphosphate | cytoplasm | 2.7.1.127 | ITPKA or ITPKC or ITPKB | -
Inositol-1, 3, 4, 5-Trisphosphate 5-Phosphatase | H2O + 1D-Myo-Inositol 1,3,4,5-Tetrakisphosphate -> 1D-Myo-Inositol 1,3,4-Trisphosphate + Orthophosphate | cytoplasm | 3.1.3.56 | INPP5D or SYNJ1 or INPPL1 or INPP5J or INPP5B or INPP5E or INPP5A | -
Inositol-1, 3, 4-Trisphosphate 4-Phosphatase | H2O + 1D-Myo-Inositol 1,3,4-Trisphosphate -> 1D-Myo-Inositol 1,3-Bisphosphate + Orthophosphate | cytoplasm | 3.1.3.66 | - | -
Inositol-1, 3-Bisphosphate 3-Phosphatase | H2O + 1D-Myo-Inositol 1,3-Bisphosphate -> 1D-Myo-Inositol 1-Phosphate + Orthophosphate | cytoplasm | 3.1.3.64 | - | -
Inositol-1, 3, 4-Trisphosphate 1-Phosphatase | H2O + 1D-Myo-Inositol 1,3,4-Trisphosphate -> 1D-Myo-Inositol 3,4-Bisphosphate + Orthophosphate | cytoplasm | 3.1.3.61 | INPP1 | -
Inositol-3, 4-Bisphosphate 4-Phosphatase | H2O + 1D-Myo-Inositol 3,4-Bisphosphate -> 1D-Myo-Inositol 3-Phosphate + Orthophosphate | cytoplasm | 3.1.3.66 | INPP4A or INPP4B | -
Myo-Inositol 3-Phosphatase | H2O + 1D-Myo-Inositol 3-Phosphate -> Myo-Inositol + Orthophosphate | cytoplasm | 3.1.3.25 | IMPA1 or IMPA2 | -
Inositol-1, 4, 5-Trisphosphate 5-Phosphatase | H2O + 1D-Myo-Inositol 1,4,5-Trisphosphate -> (1R,2R,3R,4R,5R,6S)-2,3,5,6-Tetrahydroxy-4-(Phosphonatooxy)Cyclohexyl Phosphate + Orthophosphate | cytoplasm | 3.1.3.56 | INPP5D or SYNJ1 or INPPL1 or INPP5J or INPP5B or INPP5E or INPP5A | -
1-Phosphatidylinositol-4-Phosphate 5-Kinase | ATP + 1-Phosphatidyl-1D-Myo-Inositol -> ADP + H+ + 1-Phosphatidyl-1D-Myo-Inositol 5-Phosphate | Golgi | 2.7.1.68 | PIP5K1B or PIP5K1A or PIP5KL1 or PIP5K1C | -
Phosphatidylinositol-3, 4, 5-Trisphosphate 3-Phosphatase | H2O + 1-Phosphatidyl-1D-Myo-Inositol 5-Phosphate -> 1-Phosphatidyl-1D-Myo-Inositol + Orthophosphate | Golgi | 3.1.3.67 | TPTE2 or PTEN | -
ATP:1D-Myo-Inositol-Hexakisphosphate 5-Phosphotransferase | ATP + Myo-Inositol Hexakisphosphate -> ADP + 5-Diphosphoinositol Pentakisphosphate | cytoplasm | 2.7.4.21 | IP6K2 or PPIP5K2 or IP6K3 or PPIP5K1 or IP6K1 | -
5-Diphosphoinositol-1, 2, 3, 4, 6-Pentakisphosphate Diphosphohydrolase | H2O + 5-Diphosphoinositol Pentakisphosphate -> H+ + Myo-Inositol Hexakisphosphate + Orthophosphate | cytoplasm | 3.6.1.52 | IP6K3 or IP6K1 | -
Phosphatidylinositol-3, 4, 5-Trisphosphate 3-Phosphatase, Nuclear | H2O + 1-Phosphatidyl-1D-Myo-Inositol 3,4,5-Trisphosphate -> Phosphatidylinositol 4,5-Bisphosphate + Orthophosphate | nucleus | 3.1.3.67 | PTEN | -
Phosphatidylinositol 4, 5-Bisphosphate 3-Kinase, Nuclear | ATP + Phosphatidylinositol 4,5-Bisphosphate -> ADP + H+ + 1-Phosphatidyl-1D-Myo-Inositol 3,4,5-Trisphosphate | nucleus | 2.7.1.153 | - | -
Phosphatidylinositol-3, 4, 5-Trisphosphate 5-Phosphatase, Nuclear | H2O + 1-Phosphatidyl-1D-Myo-Inositol 3,4,5-Trisphosphate -> 1-Phosphatidyl-1D-Myo-Inositol 3,4-Bisphosphate + Orthophosphate | nucleus | - | - | -
Phosphatidylinositol-3, 4-Bisphosphate 3-Phosphatase, Nuclear | H2O + 1-Phosphatidyl-1D-Myo-Inositol 3,4-Bisphosphate -> 1-Phosphatidyl-1D-Myo-Inositol 4-Phosphate + Orthophosphate | nucleus | - | - | -
Phosphatidylinositol 4-Phosphate 3-Kinase, Nuclear | ATP + 1-Phosphatidyl-1D-Myo-Inositol 4-Phosphate -> ADP + H+ + 1-Phosphatidyl-1D-Myo-Inositol 3,4-Bisphosphate | nucleus | - | - | -
Phosphatidylinositol-3, 4-Bisphosphate 4-Phosphatase, Nuclear | H2O + 1-Phosphatidyl-1D-Myo-Inositol 3,4-Bisphosphate -> 1-Phosphatidyl-1D-Myo-Inositol 3-Phosphate + Orthophosphate | nucleus | - | - | -
Phosphatidylinositol-3-Phosphate 3-Phosphatase, Nuclear | H2O + 1-Phosphatidyl-1D-Myo-Inositol 3-Phosphate -> 1-Phosphatidyl-1D-Myo-Inositol + Orthophosphate | nucleus | 2.6.1.58 | - | -
Phosphatidylinositol 3-Kinase, Nuclear | ATP + 1-Phosphatidyl-1D-Myo-Inositol -> ADP + H+ + 1-Phosphatidyl-1D-Myo-Inositol 3-Phosphate | nucleus | 2.7.1.137 | - | -
Phosphatidylinositol 3-Phosphate 4-Kinase, Nuclear | ATP + 1-Phosphatidyl-1D-Myo-Inositol 3-Phosphate -> ADP + H+ + 1-Phosphatidyl-1D-Myo-Inositol 3,4-Bisphosphate | nucleus | 1.14.16.1 | - | -
Phosphatidylinositol 3, 4-Bisphosphate 5-Kinase, Nuclear | ATP + 1-Phosphatidyl-1D-Myo-Inositol 3,4-Bisphosphate -> ADP + H+ + 1-Phosphatidyl-1D-Myo-Inositol 3,4,5-Trisphosphate | nucleus | 2.6.1.58 | - | -
Phosphatidylinositol 4-Kinase, Nuclear | ATP + 1-Phosphatidyl-1D-Myo-Inositol -> ADP + H+ + 1-Phosphatidyl-1D-Myo-Inositol 4-Phosphate | nucleus | 2.7.1.67 | - | -
Phosphatidylinositol 4-Phosphate 5-Kinase, Nuclear | ATP + 1-Phosphatidyl-1D-Myo-Inositol 4-Phosphate -> ADP + H+ + Phosphatidylinositol 4,5-Bisphosphate | nucleus | 2.7.1.68 | - | -
Phosphatidylinositol-4, 5-Bisphosphate 5-Phosphatase, Nuclear | H2O + Phosphatidylinositol 4,5-Bisphosphate -> 1-Phosphatidyl-1D-Myo-Inositol 4-Phosphate + Orthophosphate | nucleus | 3.1.3.36 | - | -
Phosphatidylinositol 5-Kinase, Nuclear | ATP + 1-Phosphatidyl-1D-Myo-Inositol -> ADP + H+ + 1-Phosphatidyl-1D-Myo-Inositol 5-Phosphate | nucleus | 2.7.1.68 | - | -
Phosphatidylinositol-5-Phosphate 4-Kinase, Nuclear | ATP + 1-Phosphatidyl-1D-Myo-Inositol 5-Phosphate -> ADP + H+ + Phosphatidylinositol 4,5-Bisphosphate | nucleus | 2.7.1.149 | - | -